Reactions with no subsystem in Saccharomyces cerevisiae S288C (part 114 of 120)
Subsystem of modelSCE_hLF (edkerk/pcSecYeastSpecies), a genome-scale metabolic model of Saccharomyces cerevisiae S288C. It holds 21266 reactions and 874 genes.

20949. r_YDL082W_peptide_translation
   802 H2O + 401 ATP + 401 GTP + 32 Ala-tRNA(Ala) + 26 Arg-tRNA(Arg) + 9 Asn-tRNA(Asn) + 6 Asp-tRNA(Asp) + 9 Gln-tRNA(Gln) + 14 Glu-tRNA(Glu) + 8 Gly-tRNA(Gly) + 4 His-tRNA(His) + 10 Ile-tRNA(Ile) + 11 Leu-tRNA(Leu) + 20 Lys-tRNA(Lys) + 2 Met-tRNA(Met) + 8 Phe-tRNA(Phe) + 9 Pro-tRNA(Pro) + 6 Ser-tRNA(Ser) + 8 Thr-tRNA(Thr) + Trp-tRNA(Trp) + 3 Tyr-tRNA(Tyr) + 14 Val-tRNA(Val) => 802 H+ + 802 phosphate + 401 ADP + 401 GDP + 32 tRNA(Ala) + 26 tRNA(Arg) + 9 tRNA(Asn) + 6 tRNA(Asp) + 9 tRNA(Gln) + 14 tRNA(Glu) + 8 tRNA(Gly) + 4 tRNA(His) + 10 tRNA(Ile) + 11 tRNA(Leu) + 20 tRNA(Lys) + 2 tRNA(Met) + 8 tRNA(Phe) + 9 tRNA(Pro) + 6 tRNA(Ser) + 8 tRNA(Thr) + tRNA(Trp) + 3 tRNA(Tyr) + 14 tRNA(Val) + YDL082W_peptide  (cytoplasm)

20950. r_YDL083C_peptide_translation
   578 H2O + 289 ATP + 289 GTP + 12 Ala-tRNA(Ala) + 10 Arg-tRNA(Arg) + 3 Asn-tRNA(Asn) + 5 Asp-tRNA(Asp) + 6 Gln-tRNA(Gln) + 6 Glu-tRNA(Glu) + 12 Gly-tRNA(Gly) + 3 His-tRNA(His) + 8 Ile-tRNA(Ile) + 11 Leu-tRNA(Leu) + 17 Lys-tRNA(Lys) + 2 Met-tRNA(Met) + 6 Phe-tRNA(Phe) + 6 Pro-tRNA(Pro) + 11 Ser-tRNA(Ser) + 6 Thr-tRNA(Thr) + 6 Tyr-tRNA(Tyr) + 14 Val-tRNA(Val) => 578 H+ + 578 phosphate + 289 ADP + 289 GDP + 12 tRNA(Ala) + 10 tRNA(Arg) + 3 tRNA(Asn) + 5 tRNA(Asp) + 6 tRNA(Gln) + 6 tRNA(Glu) + 12 tRNA(Gly) + 3 tRNA(His) + 8 tRNA(Ile) + 11 tRNA(Leu) + 17 tRNA(Lys) + 2 tRNA(Met) + 6 tRNA(Phe) + 6 tRNA(Pro) + 11 tRNA(Ser) + 6 tRNA(Thr) + 6 tRNA(Tyr) + 14 tRNA(Val) + YDL083C_peptide  (cytoplasm)

20951. r_YDL097C_peptide_translation
   1742 H2O + 871 ATP + 871 GTP + 30 Ala-tRNA(Ala) + 13 Arg-tRNA(Arg) + 19 Asn-tRNA(Asn) + 28 Asp-tRNA(Asp) + 6 Cys-tRNA(Cys) + 21 Gln-tRNA(Gln) + 35 Glu-tRNA(Glu) + 13 Gly-tRNA(Gly) + 10 His-tRNA(His) + 21 Ile-tRNA(Ile) + 57 Leu-tRNA(Leu) + 43 Lys-tRNA(Lys) + 11 Met-tRNA(Met) + 16 Phe-tRNA(Phe) + 7 Pro-tRNA(Pro) + 36 Ser-tRNA(Ser) + 21 Thr-tRNA(Thr) + Trp-tRNA(Trp) + 23 Tyr-tRNA(Tyr) + 24 Val-tRNA(Val) => 1742 H+ + 1742 phosphate + 871 ADP + 871 GDP + 30 tRNA(Ala) + 13 tRNA(Arg) + 19 tRNA(Asn) + 28 tRNA(Asp) + 6 tRNA(Cys) + 21 tRNA(Gln) + 35 tRNA(Glu) + 13 tRNA(Gly) + 10 tRNA(His) + 21 tRNA(Ile) + 57 tRNA(Leu) + 43 tRNA(Lys) + 11 tRNA(Met) + 16 tRNA(Phe) + 7 tRNA(Pro) + 36 tRNA(Ser) + 21 tRNA(Thr) + tRNA(Trp) + 23 tRNA(Tyr) + 24 tRNA(Val) + YDL097C_peptide  (cytoplasm)

20952. r_YDL130W_peptide_translation
   430 H2O + 215 ATP + 215 GTP + 24 Ala-tRNA(Ala) + 4 Asn-tRNA(Asn) + 11 Asp-tRNA(Asp) + 11 Glu-tRNA(Glu) + 12 Gly-tRNA(Gly) + His-tRNA(His) + 6 Ile-tRNA(Ile) + 8 Leu-tRNA(Leu) + 5 Lys-tRNA(Lys) + 3 Met-tRNA(Met) + 5 Phe-tRNA(Phe) + Pro-tRNA(Pro) + 7 Ser-tRNA(Ser) + 3 Thr-tRNA(Thr) + Trp-tRNA(Trp) + Tyr-tRNA(Tyr) + 4 Val-tRNA(Val) => 430 H+ + 430 phosphate + 215 ADP + 215 GDP + 24 tRNA(Ala) + 4 tRNA(Asn) + 11 tRNA(Asp) + 11 tRNA(Glu) + 12 tRNA(Gly) + tRNA(His) + 6 tRNA(Ile) + 8 tRNA(Leu) + 5 tRNA(Lys) + 3 tRNA(Met) + 5 tRNA(Phe) + tRNA(Pro) + 7 tRNA(Ser) + 3 tRNA(Thr) + tRNA(Trp) + tRNA(Tyr) + 4 tRNA(Val) + YDL130W_peptide  (cytoplasm)

20953. r_YDL133C_A_peptide_translation
   106 H2O + 53 ATP + 53 GTP + 2 Ala-tRNA(Ala) + 10 Arg-tRNA(Arg) + Leu-tRNA(Leu) + 7 Lys-tRNA(Lys) + 2 Met-tRNA(Met) + Ser-tRNA(Ser) + Thr-tRNA(Thr) + Trp-tRNA(Trp) + Val-tRNA(Val) => 106 H+ + 106 phosphate + 53 ADP + 53 GDP + 2 tRNA(Ala) + 10 tRNA(Arg) + tRNA(Leu) + 7 tRNA(Lys) + 2 tRNA(Met) + tRNA(Ser) + tRNA(Thr) + tRNA(Trp) + tRNA(Val) + YDL133C_A_peptide  (cytoplasm)

20954. r_YDL136W_peptide_translation
   486 H2O + 243 ATP + 243 GTP + 13 Ala-tRNA(Ala) + 11 Arg-tRNA(Arg) + Asn-tRNA(Asn) + 2 Asp-tRNA(Asp) + Cys-tRNA(Cys) + 11 Gln-tRNA(Gln) + 8 Glu-tRNA(Glu) + 2 Gly-tRNA(Gly) + 5 Ile-tRNA(Ile) + 13 Leu-tRNA(Leu) + 22 Lys-tRNA(Lys) + 2 Met-tRNA(Met) + 2 Phe-tRNA(Phe) + 4 Pro-tRNA(Pro) + 6 Ser-tRNA(Ser) + 6 Thr-tRNA(Thr) + 4 Tyr-tRNA(Tyr) + 8 Val-tRNA(Val) => 486 H+ + 486 phosphate + 243 ADP + 243 GDP + 13 tRNA(Ala) + 11 tRNA(Arg) + tRNA(Asn) + 2 tRNA(Asp) + tRNA(Cys) + 11 tRNA(Gln) + 8 tRNA(Glu) + 2 tRNA(Gly) + 5 tRNA(Ile) + 13 tRNA(Leu) + 22 tRNA(Lys) + 2 tRNA(Met) + 2 tRNA(Phe) + 4 tRNA(Pro) + 6 tRNA(Ser) + 6 tRNA(Thr) + 4 tRNA(Tyr) + 8 tRNA(Val) + YDL136W_peptide  (cytoplasm)

20955. r_YDL147W_peptide_translation
   1786 H2O + 893 ATP + 893 GTP + 20 Ala-tRNA(Ala) + 15 Arg-tRNA(Arg) + 24 Asn-tRNA(Asn) + 25 Asp-tRNA(Asp) + 2 Cys-tRNA(Cys) + 24 Gln-tRNA(Gln) + 45 Glu-tRNA(Glu) + 10 Gly-tRNA(Gly) + 11 His-tRNA(His) + 35 Ile-tRNA(Ile) + 61 Leu-tRNA(Leu) + 46 Lys-tRNA(Lys) + 9 Met-tRNA(Met) + 8 Phe-tRNA(Phe) + 9 Pro-tRNA(Pro) + 33 Ser-tRNA(Ser) + 19 Thr-tRNA(Thr) + 5 Trp-tRNA(Trp) + 18 Tyr-tRNA(Tyr) + 27 Val-tRNA(Val) => 1786 H+ + 1786 phosphate + 893 ADP + 893 GDP + 20 tRNA(Ala) + 15 tRNA(Arg) + 24 tRNA(Asn) + 25 tRNA(Asp) + 2 tRNA(Cys) + 24 tRNA(Gln) + 45 tRNA(Glu) + 10 tRNA(Gly) + 11 tRNA(His) + 35 tRNA(Ile) + 61 tRNA(Leu) + 46 tRNA(Lys) + 9 tRNA(Met) + 8 tRNA(Phe) + 9 tRNA(Pro) + 33 tRNA(Ser) + 19 tRNA(Thr) + 5 tRNA(Trp) + 18 tRNA(Tyr) + 27 tRNA(Val) + YDL147W_peptide  (cytoplasm)

20956. r_YDL148C_peptide_translation
   3246 H2O + 1623 ATP + 1623 GTP + 47 Ala-tRNA(Ala) + 50 Arg-tRNA(Arg) + 45 Asn-tRNA(Asn) + 62 Asp-tRNA(Asp) + 3 Cys-tRNA(Cys) + 40 Gln-tRNA(Gln) + 87 Glu-tRNA(Glu) + 31 Gly-tRNA(Gly) + 13 His-tRNA(His) + 52 Ile-tRNA(Ile) + 72 Leu-tRNA(Leu) + 98 Lys-tRNA(Lys) + 21 Met-tRNA(Met) + 35 Phe-tRNA(Phe) + 26 Pro-tRNA(Pro) + 46 Ser-tRNA(Ser) + 32 Thr-tRNA(Thr) + 2 Trp-tRNA(Trp) + 20 Tyr-tRNA(Tyr) + 29 Val-tRNA(Val) => 3246 H+ + 3246 phosphate + 1623 ADP + 1623 GDP + 47 tRNA(Ala) + 50 tRNA(Arg) + 45 tRNA(Asn) + 62 tRNA(Asp) + 3 tRNA(Cys) + 40 tRNA(Gln) + 87 tRNA(Glu) + 31 tRNA(Gly) + 13 tRNA(His) + 52 tRNA(Ile) + 72 tRNA(Leu) + 98 tRNA(Lys) + 21 tRNA(Met) + 35 tRNA(Phe) + 26 tRNA(Pro) + 46 tRNA(Ser) + 32 tRNA(Thr) + 2 tRNA(Trp) + 20 tRNA(Tyr) + 29 tRNA(Val) + YDL148C_peptide  (cytoplasm)

20957. r_YDL153C_peptide_translation
   2446 H2O + 1223 ATP + 1223 GTP + 37 Ala-tRNA(Ala) + 32 Arg-tRNA(Arg) + 35 Asn-tRNA(Asn) + 65 Asp-tRNA(Asp) + Cys-tRNA(Cys) + 24 Gln-tRNA(Gln) + 93 Glu-tRNA(Glu) + 35 Gly-tRNA(Gly) + 8 His-tRNA(His) + 24 Ile-tRNA(Ile) + 43 Leu-tRNA(Leu) + 65 Lys-tRNA(Lys) + 12 Met-tRNA(Met) + 19 Phe-tRNA(Phe) + 11 Pro-tRNA(Pro) + 41 Ser-tRNA(Ser) + 24 Thr-tRNA(Thr) + 3 Trp-tRNA(Trp) + 19 Tyr-tRNA(Tyr) + 20 Val-tRNA(Val) => 2446 H+ + 2446 phosphate + 1223 ADP + 1223 GDP + 37 tRNA(Ala) + 32 tRNA(Arg) + 35 tRNA(Asn) + 65 tRNA(Asp) + tRNA(Cys) + 24 tRNA(Gln) + 93 tRNA(Glu) + 35 tRNA(Gly) + 8 tRNA(His) + 24 tRNA(Ile) + 43 tRNA(Leu) + 65 tRNA(Lys) + 12 tRNA(Met) + 19 tRNA(Phe) + 11 tRNA(Pro) + 41 tRNA(Ser) + 24 tRNA(Thr) + 3 tRNA(Trp) + 19 tRNA(Tyr) + 20 tRNA(Val) + YDL153C_peptide  (cytoplasm)

20958. r_YDL184C_peptide_translation
   106 H2O + 53 ATP + 53 GTP + 2 Ala-tRNA(Ala) + 10 Arg-tRNA(Arg) + Leu-tRNA(Leu) + 7 Lys-tRNA(Lys) + 2 Met-tRNA(Met) + Ser-tRNA(Ser) + Thr-tRNA(Thr) + Trp-tRNA(Trp) + Val-tRNA(Val) => 106 H+ + 106 phosphate + 53 ADP + 53 GDP + 2 tRNA(Ala) + 10 tRNA(Arg) + tRNA(Leu) + 7 tRNA(Lys) + 2 tRNA(Met) + tRNA(Ser) + tRNA(Thr) + tRNA(Trp) + tRNA(Val) + YDL184C_peptide  (cytoplasm)

20959. r_YDL191W_peptide_translation
   486 H2O + 243 ATP + 243 GTP + 13 Ala-tRNA(Ala) + 11 Arg-tRNA(Arg) + Asn-tRNA(Asn) + 2 Asp-tRNA(Asp) + Cys-tRNA(Cys) + 11 Gln-tRNA(Gln) + 8 Glu-tRNA(Glu) + 2 Gly-tRNA(Gly) + 5 Ile-tRNA(Ile) + 13 Leu-tRNA(Leu) + 22 Lys-tRNA(Lys) + 2 Met-tRNA(Met) + 2 Phe-tRNA(Phe) + 4 Pro-tRNA(Pro) + 6 Ser-tRNA(Ser) + 6 Thr-tRNA(Thr) + 4 Tyr-tRNA(Tyr) + 8 Val-tRNA(Val) => 486 H+ + 486 phosphate + 243 ADP + 243 GDP + 13 tRNA(Ala) + 11 tRNA(Arg) + tRNA(Asn) + 2 tRNA(Asp) + tRNA(Cys) + 11 tRNA(Gln) + 8 tRNA(Glu) + 2 tRNA(Gly) + 5 tRNA(Ile) + 13 tRNA(Leu) + 22 tRNA(Lys) + 2 tRNA(Met) + 2 tRNA(Phe) + 4 tRNA(Pro) + 6 tRNA(Ser) + 6 tRNA(Thr) + 4 tRNA(Tyr) + 8 tRNA(Val) + YDL191W_peptide  (cytoplasm)

20960. r_YDL213C_peptide_translation
   906 H2O + 453 ATP + 453 GTP + 15 Ala-tRNA(Ala) + 17 Arg-tRNA(Arg) + 13 Asn-tRNA(Asn) + 15 Asp-tRNA(Asp) + 12 Gln-tRNA(Gln) + 18 Glu-tRNA(Glu) + 21 Gly-tRNA(Gly) + 3 His-tRNA(His) + 11 Ile-tRNA(Ile) + 17 Leu-tRNA(Leu) + 38 Lys-tRNA(Lys) + 4 Met-tRNA(Met) + 6 Phe-tRNA(Phe) + 8 Pro-tRNA(Pro) + 8 Ser-tRNA(Ser) + 12 Thr-tRNA(Thr) + 8 Val-tRNA(Val) => 906 H+ + 906 phosphate + 453 ADP + 453 GDP + 15 tRNA(Ala) + 17 tRNA(Arg) + 13 tRNA(Asn) + 15 tRNA(Asp) + 12 tRNA(Gln) + 18 tRNA(Glu) + 21 tRNA(Gly) + 3 tRNA(His) + 11 tRNA(Ile) + 17 tRNA(Leu) + 38 tRNA(Lys) + 4 tRNA(Met) + 6 tRNA(Phe) + 8 tRNA(Pro) + 8 tRNA(Ser) + 12 tRNA(Thr) + 8 tRNA(Val) + YDL213C_peptide  (cytoplasm)

20961. r_YDR012W_peptide_translation
   1454 H2O + 727 ATP + 727 GTP + 46 Ala-tRNA(Ala) + 25 Arg-tRNA(Arg) + 16 Asn-tRNA(Asn) + 7 Asp-tRNA(Asp) + Cys-tRNA(Cys) + 12 Gln-tRNA(Gln) + 16 Glu-tRNA(Glu) + 28 Gly-tRNA(Gly) + 10 His-tRNA(His) + 15 Ile-tRNA(Ile) + 28 Leu-tRNA(Leu) + 32 Lys-tRNA(Lys) + 4 Met-tRNA(Met) + 8 Phe-tRNA(Phe) + 17 Pro-tRNA(Pro) + 25 Ser-tRNA(Ser) + 27 Thr-tRNA(Thr) + 6 Trp-tRNA(Trp) + 6 Tyr-tRNA(Tyr) + 34 Val-tRNA(Val) => 1454 H+ + 1454 phosphate + 727 ADP + 727 GDP + 46 tRNA(Ala) + 25 tRNA(Arg) + 16 tRNA(Asn) + 7 tRNA(Asp) + tRNA(Cys) + 12 tRNA(Gln) + 16 tRNA(Glu) + 28 tRNA(Gly) + 10 tRNA(His) + 15 tRNA(Ile) + 28 tRNA(Leu) + 32 tRNA(Lys) + 4 tRNA(Met) + 8 tRNA(Phe) + 17 tRNA(Pro) + 25 tRNA(Ser) + 27 tRNA(Thr) + 6 tRNA(Trp) + 6 tRNA(Tyr) + 34 tRNA(Val) + YDR012W_peptide  (cytoplasm)

20962. r_YDR021W_peptide_translation
   1602 H2O + 801 ATP + 801 GTP + 21 Ala-tRNA(Ala) + 19 Arg-tRNA(Arg) + 17 Asn-tRNA(Asn) + 29 Asp-tRNA(Asp) + 5 Cys-tRNA(Cys) + 24 Gln-tRNA(Gln) + 20 Glu-tRNA(Glu) + 22 Gly-tRNA(Gly) + 4 His-tRNA(His) + 34 Ile-tRNA(Ile) + 36 Leu-tRNA(Leu) + 39 Lys-tRNA(Lys) + 14 Met-tRNA(Met) + 17 Phe-tRNA(Phe) + 8 Pro-tRNA(Pro) + 27 Ser-tRNA(Ser) + 22 Thr-tRNA(Thr) + 3 Trp-tRNA(Trp) + 9 Tyr-tRNA(Tyr) + 30 Val-tRNA(Val) => 1602 H+ + 1602 phosphate + 801 ADP + 801 GDP + 21 tRNA(Ala) + 19 tRNA(Arg) + 17 tRNA(Asn) + 29 tRNA(Asp) + 5 tRNA(Cys) + 24 tRNA(Gln) + 20 tRNA(Glu) + 22 tRNA(Gly) + 4 tRNA(His) + 34 tRNA(Ile) + 36 tRNA(Leu) + 39 tRNA(Lys) + 14 tRNA(Met) + 17 tRNA(Phe) + 8 tRNA(Pro) + 27 tRNA(Ser) + 22 tRNA(Thr) + 3 tRNA(Trp) + 9 tRNA(Tyr) + 30 tRNA(Val) + YDR021W_peptide  (cytoplasm)

20963. r_YDR025W_peptide_translation
   630 H2O + 315 ATP + 315 GTP + 10 Ala-tRNA(Ala) + 12 Arg-tRNA(Arg) + 7 Asn-tRNA(Asn) + 2 Asp-tRNA(Asp) + 2 Cys-tRNA(Cys) + 6 Gln-tRNA(Gln) + 4 Glu-tRNA(Glu) + 9 Gly-tRNA(Gly) + 5 His-tRNA(His) + 10 Ile-tRNA(Ile) + 5 Leu-tRNA(Leu) + 20 Lys-tRNA(Lys) + 3 Met-tRNA(Met) + 8 Phe-tRNA(Phe) + 8 Pro-tRNA(Pro) + 9 Ser-tRNA(Ser) + 13 Thr-tRNA(Thr) + Trp-tRNA(Trp) + 6 Tyr-tRNA(Tyr) + 17 Val-tRNA(Val) => 630 H+ + 630 phosphate + 315 ADP + 315 GDP + 10 tRNA(Ala) + 12 tRNA(Arg) + 7 tRNA(Asn) + 2 tRNA(Asp) + 2 tRNA(Cys) + 6 tRNA(Gln) + 4 tRNA(Glu) + 9 tRNA(Gly) + 5 tRNA(His) + 10 tRNA(Ile) + 5 tRNA(Leu) + 20 tRNA(Lys) + 3 tRNA(Met) + 8 tRNA(Phe) + 8 tRNA(Pro) + 9 tRNA(Ser) + 13 tRNA(Thr) + tRNA(Trp) + 6 tRNA(Tyr) + 17 tRNA(Val) + YDR025W_peptide  (cytoplasm)

20964. r_YDR060W_peptide_translation
   4106 H2O + 2053 ATP + 2053 GTP + 56 Ala-tRNA(Ala) + 31 Arg-tRNA(Arg) + 65 Asn-tRNA(Asn) + 96 Asp-tRNA(Asp) + 2 Cys-tRNA(Cys) + 45 Gln-tRNA(Gln) + 97 Glu-tRNA(Glu) + 37 Gly-tRNA(Gly) + 17 His-tRNA(His) + 52 Ile-tRNA(Ile) + 96 Leu-tRNA(Leu) + 108 Lys-tRNA(Lys) + 12 Met-tRNA(Met) + 46 Phe-tRNA(Phe) + 28 Pro-tRNA(Pro) + 100 Ser-tRNA(Ser) + 51 Thr-tRNA(Thr) + 5 Trp-tRNA(Trp) + 31 Tyr-tRNA(Tyr) + 51 Val-tRNA(Val) => 4106 H+ + 4106 phosphate + 2053 ADP + 2053 GDP + 56 tRNA(Ala) + 31 tRNA(Arg) + 65 tRNA(Asn) + 96 tRNA(Asp) + 2 tRNA(Cys) + 45 tRNA(Gln) + 97 tRNA(Glu) + 37 tRNA(Gly) + 17 tRNA(His) + 52 tRNA(Ile) + 96 tRNA(Leu) + 108 tRNA(Lys) + 12 tRNA(Met) + 46 tRNA(Phe) + 28 tRNA(Pro) + 100 tRNA(Ser) + 51 tRNA(Thr) + 5 tRNA(Trp) + 31 tRNA(Tyr) + 51 tRNA(Val) + YDR060W_peptide  (cytoplasm)

20965. r_YDR064W_peptide_translation
   610 H2O + 305 ATP + 305 GTP + 15 Ala-tRNA(Ala) + 14 Arg-tRNA(Arg) + 6 Asn-tRNA(Asn) + 4 Asp-tRNA(Asp) + 3 Gln-tRNA(Gln) + 7 Glu-tRNA(Glu) + 8 Gly-tRNA(Gly) + 4 His-tRNA(His) + 13 Ile-tRNA(Ile) + 14 Leu-tRNA(Leu) + 13 Lys-tRNA(Lys) + 4 Met-tRNA(Met) + 2 Phe-tRNA(Phe) + 7 Pro-tRNA(Pro) + 14 Ser-tRNA(Ser) + 5 Thr-tRNA(Thr) + 2 Trp-tRNA(Trp) + 7 Tyr-tRNA(Tyr) + 10 Val-tRNA(Val) => 610 H+ + 610 phosphate + 305 ADP + 305 GDP + 15 tRNA(Ala) + 14 tRNA(Arg) + 6 tRNA(Asn) + 4 tRNA(Asp) + 3 tRNA(Gln) + 7 tRNA(Glu) + 8 tRNA(Gly) + 4 tRNA(His) + 13 tRNA(Ile) + 14 tRNA(Leu) + 13 tRNA(Lys) + 4 tRNA(Met) + 2 tRNA(Phe) + 7 tRNA(Pro) + 14 tRNA(Ser) + 5 tRNA(Thr) + 2 tRNA(Trp) + 7 tRNA(Tyr) + 10 tRNA(Val) + YDR064W_peptide  (cytoplasm)

20966. r_YDR087C_peptide_translation
   1118 H2O + 559 ATP + 559 GTP + 12 Ala-tRNA(Ala) + 16 Arg-tRNA(Arg) + 16 Asn-tRNA(Asn) + 23 Asp-tRNA(Asp) + Cys-tRNA(Cys) + 9 Gln-tRNA(Gln) + 31 Glu-tRNA(Glu) + 9 Gly-tRNA(Gly) + 3 His-tRNA(His) + 15 Ile-tRNA(Ile) + 31 Leu-tRNA(Leu) + 29 Lys-tRNA(Lys) + 5 Met-tRNA(Met) + 14 Phe-tRNA(Phe) + 7 Pro-tRNA(Pro) + 17 Ser-tRNA(Ser) + 10 Thr-tRNA(Thr) + 9 Trp-tRNA(Trp) + 10 Tyr-tRNA(Tyr) + 12 Val-tRNA(Val) => 1118 H+ + 1118 phosphate + 559 ADP + 559 GDP + 12 tRNA(Ala) + 16 tRNA(Arg) + 16 tRNA(Asn) + 23 tRNA(Asp) + tRNA(Cys) + 9 tRNA(Gln) + 31 tRNA(Glu) + 9 tRNA(Gly) + 3 tRNA(His) + 15 tRNA(Ile) + 31 tRNA(Leu) + 29 tRNA(Lys) + 5 tRNA(Met) + 14 tRNA(Phe) + 7 tRNA(Pro) + 17 tRNA(Ser) + 10 tRNA(Thr) + 9 tRNA(Trp) + 10 tRNA(Tyr) + 12 tRNA(Val) + YDR087C_peptide  (cytoplasm)

20967. r_YDR101C_peptide_translation
   2378 H2O + 1189 ATP + 1189 GTP + 35 Ala-tRNA(Ala) + 23 Arg-tRNA(Arg) + 23 Asn-tRNA(Asn) + 31 Asp-tRNA(Asp) + 9 Cys-tRNA(Cys) + 27 Gln-tRNA(Gln) + 34 Glu-tRNA(Glu) + 38 Gly-tRNA(Gly) + 15 His-tRNA(His) + 38 Ile-tRNA(Ile) + 68 Leu-tRNA(Leu) + 40 Lys-tRNA(Lys) + 10 Met-tRNA(Met) + 12 Phe-tRNA(Phe) + 27 Pro-tRNA(Pro) + 51 Ser-tRNA(Ser) + 52 Thr-tRNA(Thr) + 6 Trp-tRNA(Trp) + 15 Tyr-tRNA(Tyr) + 40 Val-tRNA(Val) => 2378 H+ + 2378 phosphate + 1189 ADP + 1189 GDP + 35 tRNA(Ala) + 23 tRNA(Arg) + 23 tRNA(Asn) + 31 tRNA(Asp) + 9 tRNA(Cys) + 27 tRNA(Gln) + 34 tRNA(Glu) + 38 tRNA(Gly) + 15 tRNA(His) + 38 tRNA(Ile) + 68 tRNA(Leu) + 40 tRNA(Lys) + 10 tRNA(Met) + 12 tRNA(Phe) + 27 tRNA(Pro) + 51 tRNA(Ser) + 52 tRNA(Thr) + 6 tRNA(Trp) + 15 tRNA(Tyr) + 40 tRNA(Val) + YDR101C_peptide  (cytoplasm)

20968. r_YDR312W_peptide_translation
   1818 H2O + 909 ATP + 909 GTP + 20 Ala-tRNA(Ala) + 31 Arg-tRNA(Arg) + 21 Asn-tRNA(Asn) + 32 Asp-tRNA(Asp) + 2 Cys-tRNA(Cys) + 22 Gln-tRNA(Gln) + 43 Glu-tRNA(Glu) + 18 Gly-tRNA(Gly) + 12 His-tRNA(His) + 25 Ile-tRNA(Ile) + 37 Leu-tRNA(Leu) + 52 Lys-tRNA(Lys) + 13 Met-tRNA(Met) + 13 Phe-tRNA(Phe) + 20 Pro-tRNA(Pro) + 37 Ser-tRNA(Ser) + 21 Thr-tRNA(Thr) + 5 Tyr-tRNA(Tyr) + 30 Val-tRNA(Val) => 1818 H+ + 1818 phosphate + 909 ADP + 909 GDP + 20 tRNA(Ala) + 31 tRNA(Arg) + 21 tRNA(Asn) + 32 tRNA(Asp) + 2 tRNA(Cys) + 22 tRNA(Gln) + 43 tRNA(Glu) + 18 tRNA(Gly) + 12 tRNA(His) + 25 tRNA(Ile) + 37 tRNA(Leu) + 52 tRNA(Lys) + 13 tRNA(Met) + 13 tRNA(Phe) + 20 tRNA(Pro) + 37 tRNA(Ser) + 21 tRNA(Thr) + 5 tRNA(Tyr) + 30 tRNA(Val) + YDR312W_peptide  (cytoplasm)

20969. r_YDR324C_peptide_translation
   3110 H2O + 1555 ATP + 1555 GTP + 25 Ala-tRNA(Ala) + 37 Arg-tRNA(Arg) + 62 Asn-tRNA(Asn) + 57 Asp-tRNA(Asp) + 13 Cys-tRNA(Cys) + 25 Gln-tRNA(Gln) + 45 Glu-tRNA(Glu) + 38 Gly-tRNA(Gly) + 12 His-tRNA(His) + 56 Ile-tRNA(Ile) + 69 Leu-tRNA(Leu) + 59 Lys-tRNA(Lys) + 13 Met-tRNA(Met) + 32 Phe-tRNA(Phe) + 20 Pro-tRNA(Pro) + 78 Ser-tRNA(Ser) + 49 Thr-tRNA(Thr) + 17 Trp-tRNA(Trp) + 10 Tyr-tRNA(Tyr) + 60 Val-tRNA(Val) => 3110 H+ + 3110 phosphate + 1555 ADP + 1555 GDP + 25 tRNA(Ala) + 37 tRNA(Arg) + 62 tRNA(Asn) + 57 tRNA(Asp) + 13 tRNA(Cys) + 25 tRNA(Gln) + 45 tRNA(Glu) + 38 tRNA(Gly) + 12 tRNA(His) + 56 tRNA(Ile) + 69 tRNA(Leu) + 59 tRNA(Lys) + 13 tRNA(Met) + 32 tRNA(Phe) + 20 tRNA(Pro) + 78 tRNA(Ser) + 49 tRNA(Thr) + 17 tRNA(Trp) + 10 tRNA(Tyr) + 60 tRNA(Val) + YDR324C_peptide  (cytoplasm)

20970. r_YDR339C_peptide_translation
   762 H2O + 381 ATP + 381 GTP + 11 Ala-tRNA(Ala) + 12 Arg-tRNA(Arg) + 9 Asn-tRNA(Asn) + 11 Asp-tRNA(Asp) + 6 Cys-tRNA(Cys) + 9 Gln-tRNA(Gln) + 6 Glu-tRNA(Glu) + 9 Gly-tRNA(Gly) + 4 His-tRNA(His) + 15 Ile-tRNA(Ile) + 19 Leu-tRNA(Leu) + 24 Lys-tRNA(Lys) + 6 Met-tRNA(Met) + 6 Phe-tRNA(Phe) + 10 Pro-tRNA(Pro) + 6 Ser-tRNA(Ser) + 9 Thr-tRNA(Thr) + 6 Tyr-tRNA(Tyr) + 12 Val-tRNA(Val) => 762 H+ + 762 phosphate + 381 ADP + 381 GDP + 11 tRNA(Ala) + 12 tRNA(Arg) + 9 tRNA(Asn) + 11 tRNA(Asp) + 6 tRNA(Cys) + 9 tRNA(Gln) + 6 tRNA(Glu) + 9 tRNA(Gly) + 4 tRNA(His) + 15 tRNA(Ile) + 19 tRNA(Leu) + 24 tRNA(Lys) + 6 tRNA(Met) + 6 tRNA(Phe) + 10 tRNA(Pro) + 6 tRNA(Ser) + 9 tRNA(Thr) + 6 tRNA(Tyr) + 12 tRNA(Val) + YDR339C_peptide  (cytoplasm)

20971. r_YDR363W_A_peptide_translation
   362 H2O + 181 ATP + 181 GTP + 7 Ala-tRNA(Ala) + 2 Arg-tRNA(Arg) + 8 Asn-tRNA(Asn) + 12 Asp-tRNA(Asp) + 4 Gln-tRNA(Gln) + 13 Glu-tRNA(Glu) + Gly-tRNA(Gly) + 5 Ile-tRNA(Ile) + 4 Leu-tRNA(Leu) + 9 Lys-tRNA(Lys) + 2 Met-tRNA(Met) + 3 Phe-tRNA(Phe) + Pro-tRNA(Pro) + 4 Ser-tRNA(Ser) + 7 Thr-tRNA(Thr) + 3 Trp-tRNA(Trp) + Tyr-tRNA(Tyr) + 4 Val-tRNA(Val) => 362 H+ + 362 phosphate + 181 ADP + 181 GDP + 7 tRNA(Ala) + 2 tRNA(Arg) + 8 tRNA(Asn) + 12 tRNA(Asp) + 4 tRNA(Gln) + 13 tRNA(Glu) + tRNA(Gly) + 5 tRNA(Ile) + 4 tRNA(Leu) + 9 tRNA(Lys) + 2 tRNA(Met) + 3 tRNA(Phe) + tRNA(Pro) + 4 tRNA(Ser) + 7 tRNA(Thr) + 3 tRNA(Trp) + tRNA(Tyr) + 4 tRNA(Val) + YDR363W_A_peptide  (cytoplasm)

20972. r_YDR365C_peptide_translation
   2518 H2O + 1259 ATP + 1259 GTP + 30 Ala-tRNA(Ala) + 30 Arg-tRNA(Arg) + 35 Asn-tRNA(Asn) + 70 Asp-tRNA(Asp) + 3 Cys-tRNA(Cys) + 17 Gln-tRNA(Gln) + 76 Glu-tRNA(Glu) + 26 Gly-tRNA(Gly) + 9 His-tRNA(His) + 24 Ile-tRNA(Ile) + 30 Leu-tRNA(Leu) + 90 Lys-tRNA(Lys) + 13 Met-tRNA(Met) + 24 Phe-tRNA(Phe) + 18 Pro-tRNA(Pro) + 50 Ser-tRNA(Ser) + 31 Thr-tRNA(Thr) + 2 Trp-tRNA(Trp) + 17 Tyr-tRNA(Tyr) + 34 Val-tRNA(Val) => 2518 H+ + 2518 phosphate + 1259 ADP + 1259 GDP + 30 tRNA(Ala) + 30 tRNA(Arg) + 35 tRNA(Asn) + 70 tRNA(Asp) + 3 tRNA(Cys) + 17 tRNA(Gln) + 76 tRNA(Glu) + 26 tRNA(Gly) + 9 tRNA(His) + 24 tRNA(Ile) + 30 tRNA(Leu) + 90 tRNA(Lys) + 13 tRNA(Met) + 24 tRNA(Phe) + 18 tRNA(Pro) + 50 tRNA(Ser) + 31 tRNA(Thr) + 2 tRNA(Trp) + 17 tRNA(Tyr) + 34 tRNA(Val) + YDR365C_peptide  (cytoplasm)

20973. r_YDR382W_peptide_translation
   446 H2O + 223 ATP + 223 GTP + 23 Ala-tRNA(Ala) + Arg-tRNA(Arg) + 2 Asn-tRNA(Asn) + 7 Asp-tRNA(Asp) + 2 Gln-tRNA(Gln) + 16 Glu-tRNA(Glu) + 14 Gly-tRNA(Gly) + 4 Ile-tRNA(Ile) + 9 Leu-tRNA(Leu) + 7 Lys-tRNA(Lys) + 3 Met-tRNA(Met) + 3 Phe-tRNA(Phe) + 2 Pro-tRNA(Pro) + 8 Ser-tRNA(Ser) + 2 Thr-tRNA(Thr) + 2 Tyr-tRNA(Tyr) + 6 Val-tRNA(Val) => 446 H+ + 446 phosphate + 223 ADP + 223 GDP + 23 tRNA(Ala) + tRNA(Arg) + 2 tRNA(Asn) + 7 tRNA(Asp) + 2 tRNA(Gln) + 16 tRNA(Glu) + 14 tRNA(Gly) + 4 tRNA(Ile) + 9 tRNA(Leu) + 7 tRNA(Lys) + 3 tRNA(Met) + 3 tRNA(Phe) + 2 tRNA(Pro) + 8 tRNA(Ser) + 2 tRNA(Thr) + 2 tRNA(Tyr) + 6 tRNA(Val) + YDR382W_peptide  (cytoplasm)

20974. r_YDR394W_peptide_translation
   1718 H2O + 859 ATP + 859 GTP + 32 Ala-tRNA(Ala) + 30 Arg-tRNA(Arg) + 17 Asn-tRNA(Asn) + 31 Asp-tRNA(Asp) + 18 Gln-tRNA(Gln) + 33 Glu-tRNA(Glu) + 22 Gly-tRNA(Gly) + 4 His-tRNA(His) + 29 Ile-tRNA(Ile) + 46 Leu-tRNA(Leu) + 26 Lys-tRNA(Lys) + 12 Met-tRNA(Met) + 12 Phe-tRNA(Phe) + 19 Pro-tRNA(Pro) + 30 Ser-tRNA(Ser) + 21 Thr-tRNA(Thr) + 12 Tyr-tRNA(Tyr) + 35 Val-tRNA(Val) => 1718 H+ + 1718 phosphate + 859 ADP + 859 GDP + 32 tRNA(Ala) + 30 tRNA(Arg) + 17 tRNA(Asn) + 31 tRNA(Asp) + 18 tRNA(Gln) + 33 tRNA(Glu) + 22 tRNA(Gly) + 4 tRNA(His) + 29 tRNA(Ile) + 46 tRNA(Leu) + 26 tRNA(Lys) + 12 tRNA(Met) + 12 tRNA(Phe) + 19 tRNA(Pro) + 30 tRNA(Ser) + 21 tRNA(Thr) + 12 tRNA(Tyr) + 35 tRNA(Val) + YDR394W_peptide  (cytoplasm)

20975. r_YDR412W_peptide_translation
   946 H2O + 473 ATP + 473 GTP + 11 Ala-tRNA(Ala) + 19 Arg-tRNA(Arg) + 16 Asn-tRNA(Asn) + 19 Asp-tRNA(Asp) + 14 Gln-tRNA(Gln) + 27 Glu-tRNA(Glu) + 7 Gly-tRNA(Gly) + 3 His-tRNA(His) + 10 Ile-tRNA(Ile) + 18 Leu-tRNA(Leu) + 36 Lys-tRNA(Lys) + 3 Met-tRNA(Met) + 9 Phe-tRNA(Phe) + 3 Pro-tRNA(Pro) + 10 Ser-tRNA(Ser) + 14 Thr-tRNA(Thr) + Trp-tRNA(Trp) + 6 Tyr-tRNA(Tyr) + 10 Val-tRNA(Val) => 946 H+ + 946 phosphate + 473 ADP + 473 GDP + 11 tRNA(Ala) + 19 tRNA(Arg) + 16 tRNA(Asn) + 19 tRNA(Asp) + 14 tRNA(Gln) + 27 tRNA(Glu) + 7 tRNA(Gly) + 3 tRNA(His) + 10 tRNA(Ile) + 18 tRNA(Leu) + 36 tRNA(Lys) + 3 tRNA(Met) + 9 tRNA(Phe) + 3 tRNA(Pro) + 10 tRNA(Ser) + 14 tRNA(Thr) + tRNA(Trp) + 6 tRNA(Tyr) + 10 tRNA(Val) + YDR412W_peptide  (cytoplasm)

20976. r_YDR418W_peptide_translation
   666 H2O + 333 ATP + 333 GTP + 16 Ala-tRNA(Ala) + 8 Arg-tRNA(Arg) + 7 Asn-tRNA(Asn) + 8 Asp-tRNA(Asp) + Cys-tRNA(Cys) + 6 Gln-tRNA(Gln) + 12 Glu-tRNA(Glu) + 13 Gly-tRNA(Gly) + 2 His-tRNA(His) + 15 Ile-tRNA(Ile) + 11 Leu-tRNA(Leu) + 18 Lys-tRNA(Lys) + 3 Met-tRNA(Met) + 4 Phe-tRNA(Phe) + 11 Pro-tRNA(Pro) + 10 Ser-tRNA(Ser) + 6 Thr-tRNA(Thr) + 2 Tyr-tRNA(Tyr) + 13 Val-tRNA(Val) => 666 H+ + 666 phosphate + 333 ADP + 333 GDP + 16 tRNA(Ala) + 8 tRNA(Arg) + 7 tRNA(Asn) + 8 tRNA(Asp) + tRNA(Cys) + 6 tRNA(Gln) + 12 tRNA(Glu) + 13 tRNA(Gly) + 2 tRNA(His) + 15 tRNA(Ile) + 11 tRNA(Leu) + 18 tRNA(Lys) + 3 tRNA(Met) + 4 tRNA(Phe) + 11 tRNA(Pro) + 10 tRNA(Ser) + 6 tRNA(Thr) + 2 tRNA(Tyr) + 13 tRNA(Val) + YDR418W_peptide  (cytoplasm)

20977. r_YDR427W_peptide_translation
   1578 H2O + 789 ATP + 789 GTP + 14 Ala-tRNA(Ala) + 14 Arg-tRNA(Arg) + 19 Asn-tRNA(Asn) + 35 Asp-tRNA(Asp) + Cys-tRNA(Cys) + 18 Gln-tRNA(Gln) + 23 Glu-tRNA(Glu) + 11 Gly-tRNA(Gly) + 8 His-tRNA(His) + 28 Ile-tRNA(Ile) + 57 Leu-tRNA(Leu) + 35 Lys-tRNA(Lys) + 9 Met-tRNA(Met) + 23 Phe-tRNA(Phe) + 9 Pro-tRNA(Pro) + 35 Ser-tRNA(Ser) + 19 Thr-tRNA(Thr) + 5 Trp-tRNA(Trp) + 14 Tyr-tRNA(Tyr) + 17 Val-tRNA(Val) => 1578 H+ + 1578 phosphate + 789 ADP + 789 GDP + 14 tRNA(Ala) + 14 tRNA(Arg) + 19 tRNA(Asn) + 35 tRNA(Asp) + tRNA(Cys) + 18 tRNA(Gln) + 23 tRNA(Glu) + 11 tRNA(Gly) + 8 tRNA(His) + 28 tRNA(Ile) + 57 tRNA(Leu) + 35 tRNA(Lys) + 9 tRNA(Met) + 23 tRNA(Phe) + 9 tRNA(Pro) + 35 tRNA(Ser) + 19 tRNA(Thr) + 5 tRNA(Trp) + 14 tRNA(Tyr) + 17 tRNA(Val) + YDR427W_peptide  (cytoplasm)

20978. r_YDR447C_peptide_translation
   550 H2O + 275 ATP + 275 GTP + 6 Ala-tRNA(Ala) + 17 Arg-tRNA(Arg) + 7 Asn-tRNA(Asn) + 7 Asp-tRNA(Asp) + Cys-tRNA(Cys) + 7 Gln-tRNA(Gln) + 7 Glu-tRNA(Glu) + 6 Gly-tRNA(Gly) + His-tRNA(His) + 7 Ile-tRNA(Ile) + 15 Leu-tRNA(Leu) + 14 Lys-tRNA(Lys) + 3 Met-tRNA(Met) + 2 Phe-tRNA(Phe) + 4 Pro-tRNA(Pro) + 10 Ser-tRNA(Ser) + 8 Thr-tRNA(Thr) + 5 Tyr-tRNA(Tyr) + 10 Val-tRNA(Val) => 550 H+ + 550 phosphate + 275 ADP + 275 GDP + 6 tRNA(Ala) + 17 tRNA(Arg) + 7 tRNA(Asn) + 7 tRNA(Asp) + tRNA(Cys) + 7 tRNA(Gln) + 7 tRNA(Glu) + 6 tRNA(Gly) + tRNA(His) + 7 tRNA(Ile) + 15 tRNA(Leu) + 14 tRNA(Lys) + 3 tRNA(Met) + 2 tRNA(Phe) + 4 tRNA(Pro) + 10 tRNA(Ser) + 8 tRNA(Thr) + 5 tRNA(Tyr) + 10 tRNA(Val) + YDR447C_peptide  (cytoplasm)

20979. r_YDR449C_peptide_translation
   1766 H2O + 883 ATP + 883 GTP + 14 Ala-tRNA(Ala) + 22 Arg-tRNA(Arg) + 36 Asn-tRNA(Asn) + 30 Asp-tRNA(Asp) + 5 Cys-tRNA(Cys) + 18 Gln-tRNA(Gln) + 28 Glu-tRNA(Glu) + 12 Gly-tRNA(Gly) + 8 His-tRNA(His) + 33 Ile-tRNA(Ile) + 51 Leu-tRNA(Leu) + 47 Lys-tRNA(Lys) + 15 Met-tRNA(Met) + 16 Phe-tRNA(Phe) + 12 Pro-tRNA(Pro) + 28 Ser-tRNA(Ser) + 15 Thr-tRNA(Thr) + 5 Trp-tRNA(Trp) + 29 Tyr-tRNA(Tyr) + 17 Val-tRNA(Val) => 1766 H+ + 1766 phosphate + 883 ADP + 883 GDP + 14 tRNA(Ala) + 22 tRNA(Arg) + 36 tRNA(Asn) + 30 tRNA(Asp) + 5 tRNA(Cys) + 18 tRNA(Gln) + 28 tRNA(Glu) + 12 tRNA(Gly) + 8 tRNA(His) + 33 tRNA(Ile) + 51 tRNA(Leu) + 47 tRNA(Lys) + 15 tRNA(Met) + 16 tRNA(Phe) + 12 tRNA(Pro) + 28 tRNA(Ser) + 15 tRNA(Thr) + 5 tRNA(Trp) + 29 tRNA(Tyr) + 17 tRNA(Val) + YDR449C_peptide  (cytoplasm)

20980. r_YDR450W_peptide_translation
   590 H2O + 295 ATP + 295 GTP + 7 Ala-tRNA(Ala) + 16 Arg-tRNA(Arg) + 9 Asn-tRNA(Asn) + 8 Asp-tRNA(Asp) + Cys-tRNA(Cys) + 8 Gln-tRNA(Gln) + 7 Glu-tRNA(Glu) + 10 Gly-tRNA(Gly) + 7 His-tRNA(His) + 10 Ile-tRNA(Ile) + 15 Leu-tRNA(Leu) + 11 Lys-tRNA(Lys) + 3 Met-tRNA(Met) + 3 Phe-tRNA(Phe) + 2 Pro-tRNA(Pro) + 4 Ser-tRNA(Ser) + 10 Thr-tRNA(Thr) + 2 Trp-tRNA(Trp) + 4 Tyr-tRNA(Tyr) + 10 Val-tRNA(Val) => 590 H+ + 590 phosphate + 295 ADP + 295 GDP + 7 tRNA(Ala) + 16 tRNA(Arg) + 9 tRNA(Asn) + 8 tRNA(Asp) + tRNA(Cys) + 8 tRNA(Gln) + 7 tRNA(Glu) + 10 tRNA(Gly) + 7 tRNA(His) + 10 tRNA(Ile) + 15 tRNA(Leu) + 11 tRNA(Lys) + 3 tRNA(Met) + 3 tRNA(Phe) + 2 tRNA(Pro) + 4 tRNA(Ser) + 10 tRNA(Thr) + 2 tRNA(Trp) + 4 tRNA(Tyr) + 10 tRNA(Val) + YDR450W_peptide  (cytoplasm)

20981. r_YDR471W_peptide_translation
   550 H2O + 275 ATP + 275 GTP + 12 Ala-tRNA(Ala) + 8 Arg-tRNA(Arg) + 3 Asn-tRNA(Asn) + 2 Asp-tRNA(Asp) + 4 Gln-tRNA(Gln) + 9 Glu-tRNA(Glu) + 8 Gly-tRNA(Gly) + 6 His-tRNA(His) + 4 Ile-tRNA(Ile) + 6 Leu-tRNA(Leu) + 23 Lys-tRNA(Lys) + 2 Met-tRNA(Met) + 9 Phe-tRNA(Phe) + 6 Pro-tRNA(Pro) + 7 Ser-tRNA(Ser) + 6 Thr-tRNA(Thr) + Trp-tRNA(Trp) + 4 Tyr-tRNA(Tyr) + 17 Val-tRNA(Val) => 550 H+ + 550 phosphate + 275 ADP + 275 GDP + 12 tRNA(Ala) + 8 tRNA(Arg) + 3 tRNA(Asn) + 2 tRNA(Asp) + 4 tRNA(Gln) + 9 tRNA(Glu) + 8 tRNA(Gly) + 6 tRNA(His) + 4 tRNA(Ile) + 6 tRNA(Leu) + 23 tRNA(Lys) + 2 tRNA(Met) + 9 tRNA(Phe) + 6 tRNA(Pro) + 7 tRNA(Ser) + 6 tRNA(Thr) + tRNA(Trp) + 4 tRNA(Tyr) + 17 tRNA(Val) + YDR471W_peptide  (cytoplasm)

20982. r_YDR496C_peptide_translation
   2630 H2O + 1315 ATP + 1315 GTP + 35 Ala-tRNA(Ala) + 31 Arg-tRNA(Arg) + 28 Asn-tRNA(Asn) + 38 Asp-tRNA(Asp) + 5 Cys-tRNA(Cys) + 26 Gln-tRNA(Gln) + 69 Glu-tRNA(Glu) + 29 Gly-tRNA(Gly) + 17 His-tRNA(His) + 46 Ile-tRNA(Ile) + 74 Leu-tRNA(Leu) + 71 Lys-tRNA(Lys) + 8 Met-tRNA(Met) + 20 Phe-tRNA(Phe) + 15 Pro-tRNA(Pro) + 55 Ser-tRNA(Ser) + 32 Thr-tRNA(Thr) + 6 Trp-tRNA(Trp) + 18 Tyr-tRNA(Tyr) + 34 Val-tRNA(Val) => 2630 H+ + 2630 phosphate + 1315 ADP + 1315 GDP + 35 tRNA(Ala) + 31 tRNA(Arg) + 28 tRNA(Asn) + 38 tRNA(Asp) + 5 tRNA(Cys) + 26 tRNA(Gln) + 69 tRNA(Glu) + 29 tRNA(Gly) + 17 tRNA(His) + 46 tRNA(Ile) + 74 tRNA(Leu) + 71 tRNA(Lys) + 8 tRNA(Met) + 20 tRNA(Phe) + 15 tRNA(Pro) + 55 tRNA(Ser) + 32 tRNA(Thr) + 6 tRNA(Trp) + 18 tRNA(Tyr) + 34 tRNA(Val) + YDR496C_peptide  (cytoplasm)

20983. r_YDR500C_peptide_translation
   358 H2O + 179 ATP + 179 GTP + 7 Ala-tRNA(Ala) + 11 Arg-tRNA(Arg) + 4 Asn-tRNA(Asn) + 4 Cys-tRNA(Cys) + 2 Gln-tRNA(Gln) + 9 Gly-tRNA(Gly) + 6 His-tRNA(His) + 2 Leu-tRNA(Leu) + 11 Lys-tRNA(Lys) + 3 Met-tRNA(Met) + 4 Phe-tRNA(Phe) + 2 Pro-tRNA(Pro) + 10 Ser-tRNA(Ser) + 9 Thr-tRNA(Thr) + Trp-tRNA(Trp) + 2 Tyr-tRNA(Tyr) + 2 Val-tRNA(Val) => 358 H+ + 358 phosphate + 179 ADP + 179 GDP + 7 tRNA(Ala) + 11 tRNA(Arg) + 4 tRNA(Asn) + 4 tRNA(Cys) + 2 tRNA(Gln) + 9 tRNA(Gly) + 6 tRNA(His) + 2 tRNA(Leu) + 11 tRNA(Lys) + 3 tRNA(Met) + 4 tRNA(Phe) + 2 tRNA(Pro) + 10 tRNA(Ser) + 9 tRNA(Thr) + tRNA(Trp) + 2 tRNA(Tyr) + 2 tRNA(Val) + YDR500C_peptide  (cytoplasm)

20984. r_YEL026W_peptide_translation
   510 H2O + 255 ATP + 255 GTP + 18 Ala-tRNA(Ala) + 5 Arg-tRNA(Arg) + 6 Asn-tRNA(Asn) + 6 Asp-tRNA(Asp) + 3 Cys-tRNA(Cys) + 6 Gln-tRNA(Gln) + 6 Glu-tRNA(Glu) + 4 Gly-tRNA(Gly) + His-tRNA(His) + 12 Ile-tRNA(Ile) + 14 Leu-tRNA(Leu) + 8 Lys-tRNA(Lys) + 3 Met-tRNA(Met) + 3 Phe-tRNA(Phe) + 8 Pro-tRNA(Pro) + 6 Ser-tRNA(Ser) + 7 Thr-tRNA(Thr) + 2 Tyr-tRNA(Tyr) + 9 Val-tRNA(Val) => 510 H+ + 510 phosphate + 255 ADP + 255 GDP + 18 tRNA(Ala) + 5 tRNA(Arg) + 6 tRNA(Asn) + 6 tRNA(Asp) + 3 tRNA(Cys) + 6 tRNA(Gln) + 6 tRNA(Glu) + 4 tRNA(Gly) + tRNA(His) + 12 tRNA(Ile) + 14 tRNA(Leu) + 8 tRNA(Lys) + 3 tRNA(Met) + 3 tRNA(Phe) + 8 tRNA(Pro) + 6 tRNA(Ser) + 7 tRNA(Thr) + 2 tRNA(Tyr) + 9 tRNA(Val) + YEL026W_peptide  (cytoplasm)

20985. r_YEL054C_peptide_translation
   666 H2O + 333 ATP + 333 GTP + 16 Ala-tRNA(Ala) + 8 Arg-tRNA(Arg) + 7 Asn-tRNA(Asn) + 8 Asp-tRNA(Asp) + Cys-tRNA(Cys) + 6 Gln-tRNA(Gln) + 12 Glu-tRNA(Glu) + 13 Gly-tRNA(Gly) + 2 His-tRNA(His) + 15 Ile-tRNA(Ile) + 11 Leu-tRNA(Leu) + 18 Lys-tRNA(Lys) + 3 Met-tRNA(Met) + 4 Phe-tRNA(Phe) + 11 Pro-tRNA(Pro) + 10 Ser-tRNA(Ser) + 6 Thr-tRNA(Thr) + 2 Tyr-tRNA(Tyr) + 13 Val-tRNA(Val) => 666 H+ + 666 phosphate + 333 ADP + 333 GDP + 16 tRNA(Ala) + 8 tRNA(Arg) + 7 tRNA(Asn) + 8 tRNA(Asp) + tRNA(Cys) + 6 tRNA(Gln) + 12 tRNA(Glu) + 13 tRNA(Gly) + 2 tRNA(His) + 15 tRNA(Ile) + 11 tRNA(Leu) + 18 tRNA(Lys) + 3 tRNA(Met) + 4 tRNA(Phe) + 11 tRNA(Pro) + 10 tRNA(Ser) + 6 tRNA(Thr) + 2 tRNA(Tyr) + 13 tRNA(Val) + YEL054C_peptide  (cytoplasm)

20986. r_YEL055C_peptide_translation
   4094 H2O + 2047 ATP + 2047 GTP + 47 Ala-tRNA(Ala) + 31 Arg-tRNA(Arg) + 60 Asn-tRNA(Asn) + 72 Asp-tRNA(Asp) + 14 Cys-tRNA(Cys) + 30 Gln-tRNA(Gln) + 89 Glu-tRNA(Glu) + 48 Gly-tRNA(Gly) + 15 His-tRNA(His) + 66 Ile-tRNA(Ile) + 144 Leu-tRNA(Leu) + 99 Lys-tRNA(Lys) + 26 Met-tRNA(Met) + 47 Phe-tRNA(Phe) + 28 Pro-tRNA(Pro) + 86 Ser-tRNA(Ser) + 44 Thr-tRNA(Thr) + 11 Trp-tRNA(Trp) + 17 Tyr-tRNA(Tyr) + 49 Val-tRNA(Val) => 4094 H+ + 4094 phosphate + 2047 ADP + 2047 GDP + 47 tRNA(Ala) + 31 tRNA(Arg) + 60 tRNA(Asn) + 72 tRNA(Asp) + 14 tRNA(Cys) + 30 tRNA(Gln) + 89 tRNA(Glu) + 48 tRNA(Gly) + 15 tRNA(His) + 66 tRNA(Ile) + 144 tRNA(Leu) + 99 tRNA(Lys) + 26 tRNA(Met) + 47 tRNA(Phe) + 28 tRNA(Pro) + 86 tRNA(Ser) + 44 tRNA(Thr) + 11 tRNA(Trp) + 17 tRNA(Tyr) + 49 tRNA(Val) + YEL055C_peptide  (cytoplasm)

20987. r_YER002W_peptide_translation
   930 H2O + 465 ATP + 465 GTP + 14 Ala-tRNA(Ala) + 20 Arg-tRNA(Arg) + 14 Asn-tRNA(Asn) + 20 Asp-tRNA(Asp) + 9 Gln-tRNA(Gln) + 25 Glu-tRNA(Glu) + 12 Gly-tRNA(Gly) + His-tRNA(His) + 11 Ile-tRNA(Ile) + 16 Leu-tRNA(Leu) + 32 Lys-tRNA(Lys) + 5 Met-tRNA(Met) + 3 Phe-tRNA(Phe) + 6 Pro-tRNA(Pro) + 11 Ser-tRNA(Ser) + 9 Thr-tRNA(Thr) + 3 Trp-tRNA(Trp) + 7 Tyr-tRNA(Tyr) + 14 Val-tRNA(Val) => 930 H+ + 930 phosphate + 465 ADP + 465 GDP + 14 tRNA(Ala) + 20 tRNA(Arg) + 14 tRNA(Asn) + 20 tRNA(Asp) + 9 tRNA(Gln) + 25 tRNA(Glu) + 12 tRNA(Gly) + tRNA(His) + 11 tRNA(Ile) + 16 tRNA(Leu) + 32 tRNA(Lys) + 5 tRNA(Met) + 3 tRNA(Phe) + 6 tRNA(Pro) + 11 tRNA(Ser) + 9 tRNA(Thr) + 3 tRNA(Trp) + 7 tRNA(Tyr) + 14 tRNA(Val) + YER002W_peptide  (cytoplasm)

20988. r_YER006W_peptide_translation
   2086 H2O + 1043 ATP + 1043 GTP + 48 Ala-tRNA(Ala) + 29 Arg-tRNA(Arg) + 24 Asn-tRNA(Asn) + 37 Asp-tRNA(Asp) + 2 Cys-tRNA(Cys) + 16 Gln-tRNA(Gln) + 40 Glu-tRNA(Glu) + 27 Gly-tRNA(Gly) + 6 His-tRNA(His) + 31 Ile-tRNA(Ile) + 49 Leu-tRNA(Leu) + 55 Lys-tRNA(Lys) + 10 Met-tRNA(Met) + 11 Phe-tRNA(Phe) + 22 Pro-tRNA(Pro) + 46 Ser-tRNA(Ser) + 22 Thr-tRNA(Thr) + 5 Trp-tRNA(Trp) + 11 Tyr-tRNA(Tyr) + 30 Val-tRNA(Val) => 2086 H+ + 2086 phosphate + 1043 ADP + 1043 GDP + 48 tRNA(Ala) + 29 tRNA(Arg) + 24 tRNA(Asn) + 37 tRNA(Asp) + 2 tRNA(Cys) + 16 tRNA(Gln) + 40 tRNA(Glu) + 27 tRNA(Gly) + 6 tRNA(His) + 31 tRNA(Ile) + 49 tRNA(Leu) + 55 tRNA(Lys) + 10 tRNA(Met) + 11 tRNA(Phe) + 22 tRNA(Pro) + 46 tRNA(Ser) + 22 tRNA(Thr) + 5 tRNA(Trp) + 11 tRNA(Tyr) + 30 tRNA(Val) + YER006W_peptide  (cytoplasm)

20989. r_YER012W_peptide_translation
   798 H2O + 399 ATP + 399 GTP + 10 Ala-tRNA(Ala) + 11 Arg-tRNA(Arg) + 3 Asn-tRNA(Asn) + 17 Asp-tRNA(Asp) + Cys-tRNA(Cys) + 13 Gln-tRNA(Gln) + 11 Glu-tRNA(Glu) + 13 Gly-tRNA(Gly) + 4 His-tRNA(His) + 14 Ile-tRNA(Ile) + 19 Leu-tRNA(Leu) + 14 Lys-tRNA(Lys) + 6 Met-tRNA(Met) + 7 Phe-tRNA(Phe) + 7 Pro-tRNA(Pro) + 15 Ser-tRNA(Ser) + 8 Thr-tRNA(Thr) + 11 Tyr-tRNA(Tyr) + 15 Val-tRNA(Val) => 798 H+ + 798 phosphate + 399 ADP + 399 GDP + 10 tRNA(Ala) + 11 tRNA(Arg) + 3 tRNA(Asn) + 17 tRNA(Asp) + tRNA(Cys) + 13 tRNA(Gln) + 11 tRNA(Glu) + 13 tRNA(Gly) + 4 tRNA(His) + 14 tRNA(Ile) + 19 tRNA(Leu) + 14 tRNA(Lys) + 6 tRNA(Met) + 7 tRNA(Phe) + 7 tRNA(Pro) + 15 tRNA(Ser) + 8 tRNA(Thr) + 11 tRNA(Tyr) + 15 tRNA(Val) + YER012W_peptide  (cytoplasm)

20990. r_YER021W_peptide_translation
   2098 H2O + 1049 ATP + 1049 GTP + 22 Ala-tRNA(Ala) + 19 Arg-tRNA(Arg) + 35 Asn-tRNA(Asn) + 39 Asp-tRNA(Asp) + 7 Cys-tRNA(Cys) + 20 Gln-tRNA(Gln) + 36 Glu-tRNA(Glu) + 12 Gly-tRNA(Gly) + 13 His-tRNA(His) + 36 Ile-tRNA(Ile) + 71 Leu-tRNA(Leu) + 40 Lys-tRNA(Lys) + 14 Met-tRNA(Met) + 21 Phe-tRNA(Phe) + 11 Pro-tRNA(Pro) + 51 Ser-tRNA(Ser) + 27 Thr-tRNA(Thr) + 3 Trp-tRNA(Trp) + 23 Tyr-tRNA(Tyr) + 24 Val-tRNA(Val) => 2098 H+ + 2098 phosphate + 1049 ADP + 1049 GDP + 22 tRNA(Ala) + 19 tRNA(Arg) + 35 tRNA(Asn) + 39 tRNA(Asp) + 7 tRNA(Cys) + 20 tRNA(Gln) + 36 tRNA(Glu) + 12 tRNA(Gly) + 13 tRNA(His) + 36 tRNA(Ile) + 71 tRNA(Leu) + 40 tRNA(Lys) + 14 tRNA(Met) + 21 tRNA(Phe) + 11 tRNA(Pro) + 51 tRNA(Ser) + 27 tRNA(Thr) + 3 tRNA(Trp) + 23 tRNA(Tyr) + 24 tRNA(Val) + YER021W_peptide  (cytoplasm)

20991. r_YER056C_A_peptide_translation
   490 H2O + 245 ATP + 245 GTP + 11 Ala-tRNA(Ala) + 13 Arg-tRNA(Arg) + 4 Asn-tRNA(Asn) + Asp-tRNA(Asp) + 4 Cys-tRNA(Cys) + 6 Gln-tRNA(Gln) + 6 Glu-tRNA(Glu) + 7 Gly-tRNA(Gly) + 2 His-tRNA(His) + 7 Ile-tRNA(Ile) + 5 Leu-tRNA(Leu) + 19 Lys-tRNA(Lys) + 2 Met-tRNA(Met) + 2 Phe-tRNA(Phe) + 4 Pro-tRNA(Pro) + 7 Ser-tRNA(Ser) + 9 Thr-tRNA(Thr) + 3 Tyr-tRNA(Tyr) + 10 Val-tRNA(Val) => 490 H+ + 490 phosphate + 245 ADP + 245 GDP + 11 tRNA(Ala) + 13 tRNA(Arg) + 4 tRNA(Asn) + tRNA(Asp) + 4 tRNA(Cys) + 6 tRNA(Gln) + 6 tRNA(Glu) + 7 tRNA(Gly) + 2 tRNA(His) + 7 tRNA(Ile) + 5 tRNA(Leu) + 19 tRNA(Lys) + 2 tRNA(Met) + 2 tRNA(Phe) + 4 tRNA(Pro) + 7 tRNA(Ser) + 9 tRNA(Thr) + 3 tRNA(Tyr) + 10 tRNA(Val) + YER056C_A_peptide  (cytoplasm)

20992. r_YER074W_peptide_translation
   546 H2O + 273 ATP + 273 GTP + 13 Ala-tRNA(Ala) + 14 Arg-tRNA(Arg) + 6 Asn-tRNA(Asn) + 6 Asp-tRNA(Asp) + 5 Gln-tRNA(Gln) + 8 Glu-tRNA(Glu) + 9 Gly-tRNA(Gly) + His-tRNA(His) + 3 Ile-tRNA(Ile) + 9 Leu-tRNA(Leu) + 19 Lys-tRNA(Lys) + 2 Met-tRNA(Met) + 7 Phe-tRNA(Phe) + 3 Pro-tRNA(Pro) + 7 Ser-tRNA(Ser) + 5 Thr-tRNA(Thr) + 4 Tyr-tRNA(Tyr) + 15 Val-tRNA(Val) => 546 H+ + 546 phosphate + 273 ADP + 273 GDP + 13 tRNA(Ala) + 14 tRNA(Arg) + 6 tRNA(Asn) + 6 tRNA(Asp) + 5 tRNA(Gln) + 8 tRNA(Glu) + 9 tRNA(Gly) + tRNA(His) + 3 tRNA(Ile) + 9 tRNA(Leu) + 19 tRNA(Lys) + 2 tRNA(Met) + 7 tRNA(Phe) + 3 tRNA(Pro) + 7 tRNA(Ser) + 5 tRNA(Thr) + 4 tRNA(Tyr) + 15 tRNA(Val) + YER074W_peptide  (cytoplasm)

20993. r_YER082C_peptide_translation
   2222 H2O + 1111 ATP + 1111 GTP + 36 Ala-tRNA(Ala) + 28 Arg-tRNA(Arg) + 36 Asn-tRNA(Asn) + 29 Asp-tRNA(Asp) + 2 Cys-tRNA(Cys) + 24 Gln-tRNA(Gln) + 33 Glu-tRNA(Glu) + 38 Gly-tRNA(Gly) + 22 His-tRNA(His) + 23 Ile-tRNA(Ile) + 56 Leu-tRNA(Leu) + 52 Lys-tRNA(Lys) + 12 Met-tRNA(Met) + 15 Phe-tRNA(Phe) + 23 Pro-tRNA(Pro) + 39 Ser-tRNA(Ser) + 37 Thr-tRNA(Thr) + 6 Trp-tRNA(Trp) + 17 Tyr-tRNA(Tyr) + 27 Val-tRNA(Val) => 2222 H+ + 2222 phosphate + 1111 ADP + 1111 GDP + 36 tRNA(Ala) + 28 tRNA(Arg) + 36 tRNA(Asn) + 29 tRNA(Asp) + 2 tRNA(Cys) + 24 tRNA(Gln) + 33 tRNA(Glu) + 38 tRNA(Gly) + 22 tRNA(His) + 23 tRNA(Ile) + 56 tRNA(Leu) + 52 tRNA(Lys) + 12 tRNA(Met) + 15 tRNA(Phe) + 23 tRNA(Pro) + 39 tRNA(Ser) + 37 tRNA(Thr) + 6 tRNA(Trp) + 17 tRNA(Tyr) + 27 tRNA(Val) + YER082C_peptide  (cytoplasm)

20994. r_YER094C_peptide_translation
   826 H2O + 413 ATP + 413 GTP + 14 Ala-tRNA(Ala) + 8 Arg-tRNA(Arg) + 7 Asn-tRNA(Asn) + 13 Asp-tRNA(Asp) + 4 Cys-tRNA(Cys) + 5 Gln-tRNA(Gln) + 14 Glu-tRNA(Glu) + 18 Gly-tRNA(Gly) + 2 His-tRNA(His) + 14 Ile-tRNA(Ile) + 19 Leu-tRNA(Leu) + 13 Lys-tRNA(Lys) + 6 Met-tRNA(Met) + 12 Phe-tRNA(Phe) + 7 Pro-tRNA(Pro) + 16 Ser-tRNA(Ser) + 10 Thr-tRNA(Thr) + Trp-tRNA(Trp) + 8 Tyr-tRNA(Tyr) + 15 Val-tRNA(Val) => 826 H+ + 826 phosphate + 413 ADP + 413 GDP + 14 tRNA(Ala) + 8 tRNA(Arg) + 7 tRNA(Asn) + 13 tRNA(Asp) + 4 tRNA(Cys) + 5 tRNA(Gln) + 14 tRNA(Glu) + 18 tRNA(Gly) + 2 tRNA(His) + 14 tRNA(Ile) + 19 tRNA(Leu) + 13 tRNA(Lys) + 6 tRNA(Met) + 12 tRNA(Phe) + 7 tRNA(Pro) + 16 tRNA(Ser) + 10 tRNA(Thr) + tRNA(Trp) + 8 tRNA(Tyr) + 15 tRNA(Val) + YER094C_peptide  (cytoplasm)

20995. r_YER102W_peptide_translation
   806 H2O + 403 ATP + 403 GTP + 23 Ala-tRNA(Ala) + 22 Arg-tRNA(Arg) + 8 Asn-tRNA(Asn) + 3 Asp-tRNA(Asp) + 2 Cys-tRNA(Cys) + 7 Gln-tRNA(Gln) + 14 Glu-tRNA(Glu) + 16 Gly-tRNA(Gly) + 4 His-tRNA(His) + 11 Ile-tRNA(Ile) + 10 Leu-tRNA(Leu) + 22 Lys-tRNA(Lys) + 2 Met-tRNA(Met) + 7 Phe-tRNA(Phe) + 4 Pro-tRNA(Pro) + 17 Ser-tRNA(Ser) + 12 Thr-tRNA(Thr) + 3 Trp-tRNA(Trp) + 6 Tyr-tRNA(Tyr) + 8 Val-tRNA(Val) => 806 H+ + 806 phosphate + 403 ADP + 403 GDP + 23 tRNA(Ala) + 22 tRNA(Arg) + 8 tRNA(Asn) + 3 tRNA(Asp) + 2 tRNA(Cys) + 7 tRNA(Gln) + 14 tRNA(Glu) + 16 tRNA(Gly) + 4 tRNA(His) + 11 tRNA(Ile) + 10 tRNA(Leu) + 22 tRNA(Lys) + 2 tRNA(Met) + 7 tRNA(Phe) + 4 tRNA(Pro) + 17 tRNA(Ser) + 12 tRNA(Thr) + 3 tRNA(Trp) + 6 tRNA(Tyr) + 8 tRNA(Val) + YER102W_peptide  (cytoplasm)

20996. r_YER117W_peptide_translation
   554 H2O + 277 ATP + 277 GTP + 15 Ala-tRNA(Ala) + 10 Arg-tRNA(Arg) + 8 Asn-tRNA(Asn) + 5 Asp-tRNA(Asp) + 2 Cys-tRNA(Cys) + 2 Gln-tRNA(Gln) + 4 Glu-tRNA(Glu) + 17 Gly-tRNA(Gly) + 7 Ile-tRNA(Ile) + 9 Leu-tRNA(Leu) + 11 Lys-tRNA(Lys) + 7 Met-tRNA(Met) + 3 Phe-tRNA(Phe) + 7 Pro-tRNA(Pro) + 10 Ser-tRNA(Ser) + 3 Thr-tRNA(Thr) + 2 Trp-tRNA(Trp) + 2 Tyr-tRNA(Tyr) + 14 Val-tRNA(Val) => 554 H+ + 554 phosphate + 277 ADP + 277 GDP + 15 tRNA(Ala) + 10 tRNA(Arg) + 8 tRNA(Asn) + 5 tRNA(Asp) + 2 tRNA(Cys) + 2 tRNA(Gln) + 4 tRNA(Glu) + 17 tRNA(Gly) + 7 tRNA(Ile) + 9 tRNA(Leu) + 11 tRNA(Lys) + 7 tRNA(Met) + 3 tRNA(Phe) + 7 tRNA(Pro) + 10 tRNA(Ser) + 3 tRNA(Thr) + 2 tRNA(Trp) + 2 tRNA(Tyr) + 14 tRNA(Val) + YER117W_peptide  (cytoplasm)

20997. r_YER126C_peptide_translation
   1050 H2O + 525 ATP + 525 GTP + 15 Ala-tRNA(Ala) + 20 Arg-tRNA(Arg) + 8 Asn-tRNA(Asn) + 9 Asp-tRNA(Asp) + Cys-tRNA(Cys) + 11 Gln-tRNA(Gln) + 19 Glu-tRNA(Glu) + 17 Gly-tRNA(Gly) + 7 His-tRNA(His) + 14 Ile-tRNA(Ile) + 17 Leu-tRNA(Leu) + 37 Lys-tRNA(Lys) + 8 Met-tRNA(Met) + 6 Phe-tRNA(Phe) + 12 Pro-tRNA(Pro) + 17 Ser-tRNA(Ser) + 15 Thr-tRNA(Thr) + 3 Trp-tRNA(Trp) + 5 Tyr-tRNA(Tyr) + 21 Val-tRNA(Val) => 1050 H+ + 1050 phosphate + 525 ADP + 525 GDP + 15 tRNA(Ala) + 20 tRNA(Arg) + 8 tRNA(Asn) + 9 tRNA(Asp) + tRNA(Cys) + 11 tRNA(Gln) + 19 tRNA(Glu) + 17 tRNA(Gly) + 7 tRNA(His) + 14 tRNA(Ile) + 17 tRNA(Leu) + 37 tRNA(Lys) + 8 tRNA(Met) + 6 tRNA(Phe) + 12 tRNA(Pro) + 17 tRNA(Ser) + 15 tRNA(Thr) + 3 tRNA(Trp) + 5 tRNA(Tyr) + 21 tRNA(Val) + YER126C_peptide  (cytoplasm)